One subsystem of AGORA2 Aeromonas hydrophila SNUFPC A8, a genome-scale metabolic model of Aeromonas hydrophila SNUFPC A8, version 2.01: 3 reactions and 9 genes.

1. Superoxide Dismutase, EC 1.15.1.1
   2 H+ + 2 superoxide -> Hydrogen peroxide + O2  (cytosol)
   Genes: AH8_RS0106160 or AH8_RS0113910

2. hydrogen peroxide reductase (thioredoxin), EC 1.11.1.7
   Hydrogen peroxide + Reduced thioredoxin -> 2 H2O + Oxidized thioredoxin  (cytosol)
   Genes: AH8_RS0110800 or WP_017409938.1 or WP_017408519.1 or AH8_RS0113645 or AH8_RS0120065

3. Hydrogen-Peroxide:Hydrogen-Peroxide Oxidoreductase Ec:1.11.1.6
   2 Hydrogen peroxide -> 2 H2O + O2  (cytosol)
   Genes: (WP_016352245.1 or AH8_RS0119700) or (WP_016352245.1 or AH8_RS0119700)

Subsystem: ROS detoxification